AGORA2 Enterococcus faecium E1573: Folate metabolism
Organism: Enterococcus faecium E1573
11 reactions and 12 genes.

1. Meso-diaminopimelate D-dehydrogenase (DAPMDH), EC 1.4.1.16
   meso-2,6-Diaminoheptanedioate + H2O + NADP+ <-> H+ + L-2-Amino-6-oxopimelate + NADPH + Ammonium  (cytosol)
   Genes: 1138896.3.2692.peg

2. dihydrofolate synthase (DHFS), EC 6.3.2.12
   ATP + Dihydropteroate + L-glutamate -> ADP + 7,8-Dihydrofolate + H+ + phosphate  (cytosol)
   Genes: 1138896.3.2086_11_19.peg

3. dihydrofolate reductase (DHFOR2), EC 1.5.1.3
   7,8-Dihydrofolate + NADP+ <-> Folate + NADPH  (cytosol)
   Genes: OI5_RS07950 or OI5_RS14915 or OI5_RS08340

4. Dihydrofolate Reductase (DHFR), EC 1.5.1.3
   7,8-Dihydrofolate + H+ + NADPH <-> NADP+ + 5,6,7,8-Tetrahydrofolate  (cytosol)
   Genes: 1138896.3.1787_12.peg or 1138896.3.374_12.peg or 1138896.3.456_12.peg

5. TetrahydrofolateL-glutamate gamma-ligase (ADP-forming) (FPGS_tm), EC 6.3.2.17
   ATP + L-glutamate + 5,6,7,8-Tetrahydrofolate -> ADP + H+ + phosphate + Tetrahydrofolyl-[Glu](2)  (cytosol)
   Genes: 1138896.3.2086_11_19.peg

6. Formate-Tetrahydrofolate Ligase (FTHFL), EC 6.3.2.17
   ATP + Formate + 5,6,7,8-Tetrahydrofolate -> 10-Formyltetrahydrofolate + ADP + phosphate  (cytosol)
   Genes: OI5_RS16030

7. Folylpolyglutamate Synthetase (10Fthf) (FPGS7), EC 6.3.2.17
   10-Formyltetrahydrofolate + ATP + 4 L-glutamate -> 10-formyltetrahydrofolate-[Glu](5) + ADP + 3 H2O + H+ + phosphate  (cytosol)
   Genes: OI5_RS16355 and OI5_RS16355

8. Methenyltetrahydrofolate Cyclohydrolase (MTHFC), EC 3.5.4.9
   H2O + 5,10-Methenyltetrahydrofolate <-> 10-Formyltetrahydrofolate + H+  (cytosol)
   Genes: OI5_RS16030 or (OI5_RS17015 and OI5_RS17015)

9. 5-Formethyltetrahydrofolate Cyclo-Ligase (FTHFCL), EC 6.3.3.2
   5-formyltetrahydrofolate(2-) + ATP -> ADP + 5,10-Methenyltetrahydrofolate + phosphate  (cytosol)
   Genes: OI5_RS07925

10. Methylenetetrahydrofolate Dehydrogenase (NADP) (MTHFD), EC 1.5.1.5
   5,10-Methylenetetrahydrofolate + NADP+ <-> 5,10-Methenyltetrahydrofolate + NADPH  (cytosol)
   Genes: OI5_RS17015 and OI5_RS17015

11. methylenetetrahydrofolate reductase NADPH2 (METFR), EC 1.5.1.20
   5-Methyltetrahydrofolate + NADP+ <-> 2 H+ + 5,10-Methylenetetrahydrofolate + NADPH  (cytosol)